Pathway: Pantothenate and CoA biosynthesis - Brucella suis ATCC 23445
KEGG pathway bmt00770
Organism: Brucella suis ATCC 23445 (Prokaryotes > Bacteria > Alphaproteobacteria > Brucella)
Projected from a reference pathway through KEGG orthologs, so not all of it need apply to this organism.
Class: Metabolism > Metabolism of cofactors and vitamins

## Coenzyme A biosynthesis, pantothenate => CoA (module M00120, complete in this genome)
Step 1: Pantothenate => D-4'-Phosphopantothenate. ATP + Pantothenate <=> ADP + D-4'-Phosphopantothenate (R03018, EC 2.7.1.33). Catalysed by type I pantothenate kinase: coaA (BSUIS_A1929).
Step 2: D-4'-Phosphopantothenate => (R)-4'-Phosphopantothenoyl-L-cysteine. CTP + D-4'-Phosphopantothenate + L-Cysteine <=> CMP + Diphosphate + (R)-4'-Phosphopantothenoyl-L-cysteine (R04231, EC 6.3.2.5). Catalysed by phosphopantothenoylcysteine decarboxylase / phosphopantothenate---cysteine ligase: coaBC (BSUIS_B1059).
Step 3: (R)-4'-Phosphopantothenoyl-L-cysteine => Pantetheine 4'-phosphate. (R)-4'-Phosphopantothenoyl-L-cysteine <=> Pantetheine 4'-phosphate + CO2 (R03269, EC 4.1.1.36). Catalysed by phosphopantothenoylcysteine decarboxylase / phosphopantothenate---cysteine ligase: coaBC.
Step 4: Pantetheine 4'-phosphate <=> Dephospho-CoA. ATP + Pantetheine 4'-phosphate <=> Diphosphate + Dephospho-CoA (R03035, EC 2.7.7.3). Catalysed by pantetheine-phosphate adenylyltransferase: coaD (BSUIS_A1142).
Step 5: Dephospho-CoA => CoA. ATP + Dephospho-CoA <=> ADP + CoA (R00130, EC 2.7.1.24). Catalysed by dephospho-CoA kinase: coaE (BSUIS_A1911).

## Pyrimidine degradation, uracil => beta-alanine, thymine => 3-aminoisobutanoate (module M00046, complete in this genome)
Step 1: Uracil <=> 5,6-Dihydrouracil. 5,6-Dihydrouracil + NAD+ <=> Uracil + NADH + H+ (R00977, EC 1.3.1.1). Catalysed by dihydropyrimidine dehydrogenase (NAD+) subunit PreT: BSUIS_A0307; dihydropyrimidine dehydrogenase (NAD+) subunit PreA: BSUIS_A0306.
Step 2: 5,6-Dihydrouracil => 3-Ureidopropionate. 5,6-Dihydrouracil + H2O <=> 3-Ureidopropionate (R02269, EC 3.5.2.2). Catalysed by dihydropyrimidinase: hydA (BSUIS_A0302).
Step 3: 3-Ureidopropionate => beta-Alanine. 3-Ureidopropionate + H2O <=> beta-Alanine + CO2 + Ammonia (R00905, EC 3.5.1.6). Catalysed by beta-ureidopropionase / N-carbamoyl-L-amino-acid hydrolase: BSUIS_A0303.
Step 4: New starting compound: Thymine => (R)-5,6-Dihydrothymine. (R)-5,6-Dihydrothymine + NAD+ <=> Thymine + NADH + H+ (R11026, EC 1.3.1.1). Catalysed by dihydropyrimidine dehydrogenase (NAD+) subunit PreT: BSUIS_A0307; dihydropyrimidine dehydrogenase (NAD+) subunit PreA: BSUIS_A0306.
Step 5: (R)-5,6-Dihydrothymine => (R)-3-Ureidoisobutyrate. (R)-5,6-Dihydrothymine + H2O <=> (R)-3-Ureidoisobutyrate (R03055, EC 3.5.2.2). Catalysed by dihydropyrimidinase: hydA.
Step 6: (R)-3-Ureidoisobutyrate => (R)-3-Amino-2-methylpropanoate. (R)-3-Ureidoisobutyrate + H2O <=> (R)-3-Amino-2-methylpropanoate + CO2 + Ammonia (R04666, EC 3.5.1.6). Catalysed by beta-ureidopropionase / N-carbamoyl-L-amino-acid hydrolase: BSUIS_A0303.

## Pantothenate biosynthesis, 2-oxoisovalerate/spermine => pantothenate (module M00913, partly present)
Step 1: 3-Methyl-2-oxobutanoic acid => 2-Dehydropantoate. 5,10-Methylenetetrahydrofolate + 3-Methyl-2-oxobutanoic acid + H2O <=> Tetrahydrofolate + 2-Dehydropantoate (R01226, EC 2.1.2.11). Catalysed by 3-methyl-2-oxobutanoate hydroxymethyltransferase: panB (BSUIS_A0361).
Step 2: 2-Dehydropantoate <=> (R)-Pantoate. Reaction R02472. No gene is listed for this step.
Step 3: New starting compound: Spermine => 3-Aminopropanal. Reaction R09076. No gene is listed for this step.
Step 4: 3-Aminopropanal => beta-Alanine. 3-Aminopropanal + NAD+ + H2O <=> beta-Alanine + NADH + H+ (R00904, EC 1.2.1.3). Catalysed by aldehyde dehydrogenase (NAD+): BSUIS_B1009.
Step 5: (R)-Pantoate + beta-Alanine => Pantothenate. ATP + (R)-Pantoate + beta-Alanine <=> AMP + Diphosphate + Pantothenate (R02473, EC 6.3.2.1). Catalysed by pantoate--beta-alanine ligase: panC (BSUIS_A0360).

## Further reactions
CoA + Apo-[acyl-carrier protein] => Acyl-carrier protein + Adenosine 3',5'-bisphosphate. CoA + Apo-[acyl-carrier protein] <=> Adenosine 3',5'-bisphosphate + Acyl-carrier protein (R01625, EC 2.7.8.7). Catalysed by holo-[acyl-carrier protein] synthase: acpS (BSUIS_A0687).
Pyruvate => (S)-2-Acetolactate. (S)-2-Acetolactate + CO2 <=> 2 Pyruvate (R00226, EC 2.2.1.6). Catalysed by acetolactate synthase I/II/III large subunit: ilvB (BSUIS_A1440); acetolactate synthase I/III small subunit: ilvN (BSUIS_A1439).
(S)-2-Acetolactate => (R)-2,3-Dihydroxy-3-methylbutanoate. (R)-2,3-Dihydroxy-3-methylbutanoate + NADP+ <=> (S)-2-Acetolactate + NADPH + H+ (R04439, EC 1.1.1.86). Catalysed by ketol-acid reductoisomerase: ilvC (BSUIS_A1431).
(R)-2,3-Dihydroxy-3-methylbutanoate => 3-Methyl-2-oxobutanoic acid. (R)-2,3-Dihydroxy-3-methylbutanoate <=> 3-Methyl-2-oxobutanoic acid + H2O (R04441, EC 4.2.1.9). Catalysed by dihydroxy-acid dehydratase: ilvD (BSUIS_A0103).
Pantetheine => Pantetheine 4'-phosphate. ATP + Pantetheine <=> ADP + Pantetheine 4'-phosphate (R02971, EC 2.7.1.33). Catalysed by type I pantothenate kinase: coaA.
N-((R)-Pantothenoyl)-L-cysteine => (R)-4'-Phosphopantothenoyl-L-cysteine. ATP + N-((R)-Pantothenoyl)-L-cysteine <=> ADP + (R)-4'-Phosphopantothenoyl-L-cysteine (R04391, EC 2.7.1.33). Catalysed by type I pantothenate kinase: coaA.

## Modules complete in this genome
Pyrimidine degradation, uracil => beta-alanine, thymine => 3-aminoisobutanoate (M00046)
Coenzyme A biosynthesis, pantothenate => CoA (M00120)
